One subsystem of 1295140.4 (emmamglass/PATHGENN), a genome-scale metabolic model of Haemophilus influenzae CGSHiCZ412602: 3 reactions and 2 genes.
The model file names no subsystems; reactions are grouped by the subsystem or pathway that their identifiers have in BiGG, VMH, KEGG or MetaCyc, so a group may be only a fragment of its pathway.
Identifiers like acit:HPK19_08795 are KEGG genes, often of other species, which seem to stand in for this genome's matching genes.

reaction | equation | compartment | EC | gene rule | PMID
D-Chiro-Inositol:Nad+ Oxidoreductase | (+)-chiro-inositol + NAD ⇌ (2R,3R,4S,5S,6R)-2,3,4,5,6-pentahydroxycyclohexanone + NADH + H+ | cytosol | 1.1.1.18, 1.1.1.369 | acit:HPK19_08795 | -
1D-myo-Inositol 1-phosphate phosphohydrolase | Inositol 1-phosphate + H2O → Phosphate + L-Inositol | cytosol | 3.1.3.25 | hil:HICON_04630 | -
1D-myo-Inositol 4-phosphate phosphohydrolase | Inositol 4-phosphate + H2O → Phosphate + L-Inositol | cytosol | 3.1.3.25 | hil:HICON_04630 | -

Subsystem: Inositol phosphate metabolism